One subsystem of Model Exported from COBRA Toolbox (hongzhonglu/yeast_GEM_multi_omics_analysis), a genome-scale metabolic model of Saccharomyces cerevisiae S288C: 13 reactions.

reaction | equation | compartment | EC | gene rule | PMID
H2O transport, cytoplasm-vacuolar membrane | H2O (s_0803) <=> H2O (s_2976) | cytoplasm | - | - | -
H+ transport, cytoplasm-vacuolar membrane | H+ (s_0794) <=> H+ (s_3164) | cytoplasm | - | - | -
ATP transport, cytoplasm-vacuolar membrane | ATP (s_0434) <=> ATP (s_3341) | cytoplasm | - | - | -
ADP transport, cytoplasm-vacuolar membrane | ADP (s_0394) <=> ADP (s_3342) | cytoplasm | - | - | -
carbon dioxide transport, cytoplasm-vacuolar membrane | CO2 (s_0456) <=> CO2 (s_3165) | cytoplasm | - | - | -
1-phosphatidyl-1D-myo-inositol 3,5-bisphosphate (1-16:0, 2-16:1) transport, vacuolar membrane-cytoplasm | 1-phosphatidyl-1D-myo-inositol 3,5-bisphosphate (1-16:0, 2-16:1) (s_3416) <=> 1-phosphatidyl-1D-myo-inositol 3,5-bisphosphate (1-16:0, 2-16:1) (s_3600) | cytoplasm | - | - | -
1-phosphatidyl-1D-myo-inositol 3,5-bisphosphate (1-16:1, 2-16:1) transport, vacuolar membrane-cytoplasm | 1-phosphatidyl-1D-myo-inositol 3,5-bisphosphate (1-16:1, 2-16:1) (s_3417) <=> 1-phosphatidyl-1D-myo-inositol 3,5-bisphosphate (1-16:1, 2-16:1) (s_3601) | cytoplasm | - | - | -
1-phosphatidyl-1D-myo-inositol 3,5-bisphosphate (1-18:0, 2-16:1) transport, vacuolar membrane-cytoplasm | 1-phosphatidyl-1D-myo-inositol 3,5-bisphosphate (1-18:0, 2-16:1) (s_3418) <=> 1-phosphatidyl-1D-myo-inositol 3,5-bisphosphate (1-18:0, 2-16:1) (s_3602) | cytoplasm | - | - | -
1-phosphatidyl-1D-myo-inositol 3,5-bisphosphate (1-18:1, 2-16:1) transport, vacuolar membrane-cytoplasm | 1-phosphatidyl-1D-myo-inositol 3,5-bisphosphate (1-18:1, 2-16:1) (s_3419) <=> 1-phosphatidyl-1D-myo-inositol 3,5-bisphosphate (1-18:1, 2-16:1) (s_3603) | cytoplasm | - | - | -
1-phosphatidyl-1D-myo-inositol 3,5-bisphosphate (1-16:0, 2-18:1) transport, vacuolar membrane-cytoplasm | 1-phosphatidyl-1D-myo-inositol 3,5-bisphosphate (1-16:0, 2-18:1) (s_3420) <=> 1-phosphatidyl-1D-myo-inositol 3,5-bisphosphate (1-16:0, 2-18:1) (s_3604) | cytoplasm | - | - | -
1-phosphatidyl-1D-myo-inositol 3,5-bisphosphate (1-16:1, 2-18:1) transport, vacuolar membrane-cytoplasm | 1-phosphatidyl-1D-myo-inositol 3,5-bisphosphate (1-16:1, 2-18:1) (s_3421) <=> 1-phosphatidyl-1D-myo-inositol 3,5-bisphosphate (1-16:1, 2-18:1) (s_3605) | cytoplasm | - | - | -
1-phosphatidyl-1D-myo-inositol 3,5-bisphosphate (1-18:0, 2-18:1) transport, vacuolar membrane-cytoplasm | 1-phosphatidyl-1D-myo-inositol 3,5-bisphosphate (1-18:0, 2-18:1) (s_3422) <=> 1-phosphatidyl-1D-myo-inositol 3,5-bisphosphate (1-18:0, 2-18:1) (s_3606) | cytoplasm | - | - | -
1-phosphatidyl-1D-myo-inositol 3,5-bisphosphate (1-18:1, 2-18:1) transport, vacuolar membrane-cytoplasm | 1-phosphatidyl-1D-myo-inositol 3,5-bisphosphate (1-18:1, 2-18:1) (s_3423) <=> 1-phosphatidyl-1D-myo-inositol 3,5-bisphosphate (1-18:1, 2-18:1) (s_3607) | cytoplasm | - | - | -

Subsystem: Transport [c, vm]